iAC560modified (desmondlun/MOST): *Pyruvate metabolism
Organism: Leishmania major strain Friedlin
10 reactions and 9 genes.

1. acetyl-CoA synthase (propionate) (ACS2m), EC 6.2.1.1
   ATP + CoA + Propionate => AMP + Propanoyl CoA + Diphosphate  (mitochondria)
   Genes: LmjF23.0540 or LmjF23.0710

2. acetyl-CoA synthetase (ACSm), EC 6.2.1.1
   Acetate + ATP + CoA => Acetyl CoA + AMP + Diphosphate  (mitochondria)
   Genes: LmjF23.0540 or LmjF23.0710

3. Acylphosphatase (APase), EC 3.6.1.7
   Acetyl phosphate + H2O <=> Acetate + H + Phosphate  (cytosol)
   Genes: LmjF25.1960

4. D-lactate dehydrogenase (glycosome) (LDH_Dg), EC 1.1.1.28
   D Lactate + NAD+ <=> H + Nicotinamide adenine dinucleotide reduced + Pyruvate  (glycosome)
   Genes: LmjF29.0280 or LmjF27.2020

5. pyruvate phosphate dikinase, glycosome (PPDKg), EC 2.7.9.1
   ATP + Phosphate + Pyruvate => AMP + H + Phosphoenolpyruvate + Diphosphate  (glycosome)
   Genes: LmjF11.1000

6. lactoylglutathione lyase, mitochondrial (trypanothione) (LGTHL1m), EC 4.4.1.5
   Methylglyoxal + Reduced trypanothione => S lactoyltrypanothione  (mitochondria)
   Genes: LmjF35.3010

7. malic enzyme (NAD) (ME1x), EC 1.1.1.38
   L Malate + NAD+ => CO2 + Nicotinamide adenine dinucleotide reduced + Pyruvate  (cytosol)
   Genes: LmjF24.0770

8. D-lactate dehydrogenase (LDH_D), EC 1.1.1.28
   D Lactate + NAD+ <=> H + Nicotinamide adenine dinucleotide reduced + Pyruvate  (cytosol)
   Genes: LmjF27.2020 or LmjF29.0280

9. hydroxyacylglutathione hydrolase (trypanothione) (GLYOX1), EC 3.1.2.6
   H2O + S lactoyltrypanothione => H + D Lactate + Reduced trypanothione  (cytosol)
   Genes: LmjF12.0220

10. lactoylglutathione lyase (trypanothione) (LGTHL1), EC 4.4.1.5
   Methylglyoxal + Reduced trypanothione => S lactoyltrypanothione  (cytosol)
   Genes: LmjF35.3010

Genes: LmjF23.0540, LmjF23.0710, LmjF25.1960, LmjF12.0220, LmjF27.2020, LmjF29.0280, LmjF35.3010, LmjF24.0770, LmjF11.1000